Metabolic pathways - Mucilaginibacter sp. 21P (part 1 of 3)
KEGG pathway mug01100
Organism: Mucilaginibacter sp. 21P (Prokaryotes > Bacteria > Bacteroidota > Mucilaginibacter)
Derived from the reference map by orthology, which does not show that the pathway is active here.
Only part of this genome's gene assignments is listed here.
Class: Pathway map

Valine/isoleucine biosynthesis, pyruvate => valine / 2-oxobutanoate => isoleucine (module M00019, complete in this genome)
Step 1: Pyruvate <=> (S)-2-Acetolactate. (S)-2-Acetolactate + CO2 <=> 2 Pyruvate (R00226, EC 2.2.1.6). Catalysed by acetolactate synthase I/III small subunit: ilvN (INP83_08295).
Step 2: (S)-2-Acetolactate <=> 3-Hydroxy-3-methyl-2-oxobutanoic acid (R05071, EC 1.1.1.86). Catalysed by ketol-acid reductoisomerase: ilvC (INP83_08290).
Step 3: 3-Hydroxy-3-methyl-2-oxobutanoic acid => (R)-2,3-Dihydroxy-3-methylbutanoate. (R)-2,3-Dihydroxy-3-methylbutanoate + NADP+ <=> 3-Hydroxy-3-methyl-2-oxobutanoic acid + NADPH + H+ (R04440, EC 1.1.1.86). Catalysed by ketol-acid reductoisomerase: ilvC.
- Alternative to steps 2-3: (S)-2-Acetolactate => (R)-2,3-Dihydroxy-3-methylbutanoate. (R)-2,3-Dihydroxy-3-methylbutanoate + NADP+ <=> (S)-2-Acetolactate + NADPH + H+ (R04439, EC 1.1.1.86). Catalysed by ketol-acid reductoisomerase: ilvC.
Step 4: (R)-2,3-Dihydroxy-3-methylbutanoate <=> 3-Methyl-2-oxobutanoic acid. (R)-2,3-Dihydroxy-3-methylbutanoate <=> 3-Methyl-2-oxobutanoic acid + H2O (R04441, EC 4.2.1.9). Catalysed by dihydroxy-acid dehydratase: ilvD (INP83_08305).
Step 5: 3-Methyl-2-oxobutanoic acid <=> L-Valine. L-Valine + 2-Oxoglutarate <=> 3-Methyl-2-oxobutanoic acid + L-Glutamate (R01214, EC 2.6.1.42). Catalysed by branched-chain amino acid aminotransferase: INP83_01010.
Step 6: New starting compound: 2-Oxobutanoate <=> (S)-2-Aceto-2-hydroxybutanoate. Pyruvate + 2-Oxobutanoate <=> (S)-2-Aceto-2-hydroxybutanoate + CO2 (R08648, EC 2.2.1.6). Catalysed by acetolactate synthase I/III small subunit: ilvN.
Step 7: (S)-2-Aceto-2-hydroxybutanoate <=> (R)-3-Hydroxy-3-methyl-2-oxopentanoate (R05069, EC 1.1.1.86). Catalysed by ketol-acid reductoisomerase: ilvC.
Step 8: (R)-3-Hydroxy-3-methyl-2-oxopentanoate => (R)-2,3-Dihydroxy-3-methylpentanoate. (R)-2,3-Dihydroxy-3-methylpentanoate + NADP+ <=> (R)-3-Hydroxy-3-methyl-2-oxopentanoate + NADPH + H+ (R05068, EC 1.1.1.86). Catalysed by ketol-acid reductoisomerase: ilvC.
Step 9: (R)-2,3-Dihydroxy-3-methylpentanoate <=> (S)-3-Methyl-2-oxopentanoic acid. (R)-2,3-Dihydroxy-3-methylpentanoate <=> (S)-3-Methyl-2-oxopentanoic acid + H2O (R05070, EC 4.2.1.9). Catalysed by dihydroxy-acid dehydratase: ilvD.
Step 10: (S)-3-Methyl-2-oxopentanoic acid <=> L-Isoleucine. L-Isoleucine + 2-Oxoglutarate <=> (S)-3-Methyl-2-oxopentanoic acid + L-Glutamate (R02199, EC 2.6.1.42). Catalysed by branched-chain amino acid aminotransferase: INP83_01010.

Histidine biosynthesis, PRPP => histidine (module M00026, complete in this genome)
Step 1: 5-Phospho-alpha-D-ribose 1-diphosphate <=> 1-(5-Phospho-D-ribosyl)-ATP. Reaction R01071.
Step 2: 1-(5-Phospho-D-ribosyl)-ATP <=> Phosphoribosyl-AMP. Reaction R04035.
Step 3: Phosphoribosyl-AMP <=> 5-(5-Phospho-D-ribosylaminoformimino)-1-(5-phosphoribosyl)-imidazole-4-carboxamide. Reaction R04037.
Step 4: 5-(5-Phospho-D-ribosylaminoformimino)-1-(5-phosphoribosyl)-imidazole-4-carboxamide <=> N-(5'-Phospho-D-1'-ribulosylformimino)-5-amino-1-(5''-phospho-D-ribosyl)-4-imidazolecarboxamide. Reaction R04640.
Step 5: N-(5'-Phospho-D-1'-ribulosylformimino)-5-amino-1-(5''-phospho-D-ribosyl)-4-imidazolecarboxamide <=> D-erythro-1-(Imidazol-4-yl)glycerol 3-phosphate. N-(5'-Phospho-D-1'-ribulosylformimino)-5-amino-1-(5''-phospho-D-ribosyl)-4-imidazolecarboxamide + L-Glutamine <=> D-erythro-1-(Imidazol-4-yl)glycerol 3-phosphate + 1-(5'-Phosphoribosyl)-5-amino-4-imidazolecarboxamide + L-Glutamate (R04558, EC 4.3.2.10). Catalysed by imidazole glycerol-phosphate synthase subunit HisF: hisF (INP83_10225); imidazole glycerol-phosphate synthase subunit HisH: hisH (INP83_10235).
Step 6: D-erythro-1-(Imidazol-4-yl)glycerol 3-phosphate <=> 3-(Imidazol-4-yl)-2-oxopropyl phosphate. D-erythro-1-(Imidazol-4-yl)glycerol 3-phosphate <=> 3-(Imidazol-4-yl)-2-oxopropyl phosphate + H2O (R03457, EC 4.2.1.19). Catalysed by imidazoleglycerol-phosphate dehydratase / histidinol-phosphatase: hisB (INP83_10240).
Step 7: 3-(Imidazol-4-yl)-2-oxopropyl phosphate <=> L-Histidinol phosphate. L-Histidinol phosphate + 2-Oxoglutarate <=> 3-(Imidazol-4-yl)-2-oxopropyl phosphate + L-Glutamate (R03243, EC 2.6.1.9). Catalysed by histidinol-phosphate aminotransferase: hisC (INP83_10245).
Step 8: L-Histidinol phosphate <=> L-Histidinol. L-Histidinol phosphate + H2O <=> L-Histidinol + Orthophosphate (R03013, EC 3.1.3.15). Catalysed by imidazoleglycerol-phosphate dehydratase / histidinol-phosphatase: hisB.
Step 9: L-Histidinol <=> L-Histidinal. L-Histidinol + NAD+ <=> L-Histidinal + NADH + H+ (R03012, EC 1.1.1.23). Catalysed by histidinol dehydrogenase: hisD (INP83_10250).
Step 10: L-Histidinal <=> L-Histidine. L-Histidinal + H2O + NAD+ <=> L-Histidine + NADH + H+ (R01163, EC 1.1.1.23). Catalysed by histidinol dehydrogenase: hisD.

Glycolysis (Embden-Meyerhof pathway), glucose => pyruvate (module M00001, complete in this genome)
Step 1: alpha-D-Glucose <=> alpha-D-Glucose 6-phosphate. Reaction R01786 or R02189 or R09085.
Step 2: alpha-D-Glucose 6-phosphate <=> D-Fructose 6-phosphate (R13199, EC 5.3.1.9). Catalysed by glucose-6-phosphate isomerase: pgi (INP83_00870).
Step 3: D-Fructose 6-phosphate <=> D-Fructose 1,6-bisphosphate. ATP + D-Fructose 6-phosphate <=> ADP + D-Fructose 1,6-bisphosphate (R00756, EC 2.7.1.11). Catalysed by 6-phosphofructokinase 1: pfkA (INP83_03880), pfkA (INP83_18465).
Step 4: D-Fructose 1,6-bisphosphate <=> Glycerone phosphate + D-Glyceraldehyde 3-phosphate (R01068, EC 4.1.2.13). Catalysed by fructose-bisphosphate aldolase, class II: fbaA (INP83_09725).
Step 5: Glycerone phosphate <=> D-Glyceraldehyde 3-phosphate. Reaction R01015.
Step 6: D-Glyceraldehyde 3-phosphate <=> 3-Phospho-D-glyceroyl phosphate. D-Glyceraldehyde 3-phosphate + Orthophosphate + NAD+ <=> 3-Phospho-D-glyceroyl phosphate + NADH + H+ (R01061, EC 1.2.1.12). Catalysed by glyceraldehyde 3-phosphate dehydrogenase (phosphorylating): gap (INP83_08440), gap (INP83_11680), gap (INP83_18475).
Step 7: 3-Phospho-D-glyceroyl phosphate <=> 3-Phospho-D-glycerate. Reaction R01512.
Step 8: 3-Phospho-D-glycerate <=> 2-Phospho-D-glycerate. Reaction R01518.
Step 9: 2-Phospho-D-glycerate <=> Phosphoenolpyruvate. 2-Phospho-D-glycerate <=> Phosphoenolpyruvate + H2O (R00658, EC 4.2.1.11). Catalysed by enolase 1/2/3: eno (INP83_20110).
Step 10: Phosphoenolpyruvate <=> Pyruvate. ATP + Pyruvate <=> ADP + Phosphoenolpyruvate (R00200, EC 2.7.1.40). Catalysed by pyruvate kinase: pyk (INP83_05730).

Heme biosynthesis, plants and bacteria, glutamate => heme (module M00121, complete in this genome)
Step 1: L-Glutamate <=> L-Glutamyl-tRNA(Glu). Reaction R05578.
Step 2: L-Glutamyl-tRNA(Glu) <=> (S)-4-Amino-5-oxopentanoate. L-Glutamyl-tRNA(Glu) + NADPH + H+ <=> (S)-4-Amino-5-oxopentanoate + tRNA(Glu) + NADP+ (R04109, EC 1.2.1.70). Catalysed by glutamyl-tRNA reductase: hemA (INP83_07540).
Step 3: (S)-4-Amino-5-oxopentanoate <=> 5-Aminolevulinate. Reaction R02272.
Step 4: 5-Aminolevulinate <=> Porphobilinogen. 2 5-Aminolevulinate <=> Porphobilinogen + 2 H2O (R00036, EC 4.2.1.24). Catalysed by porphobilinogen synthase: hemB (INP83_07555).
Step 5: Porphobilinogen <=> Hydroxymethylbilane. 4 Porphobilinogen + H2O <=> Hydroxymethylbilane + 4 Ammonia (R00084, EC 2.5.1.61). Catalysed by hydroxymethylbilane synthase: hemC (INP83_07550).
Step 6: Hydroxymethylbilane <=> Uroporphyrinogen III. Reaction R03165.
Step 7: Uroporphyrinogen III <=> Coproporphyrinogen III. Uroporphyrinogen III <=> Coproporphyrinogen III + 4 CO2 (R03197, EC 4.1.1.37). Catalysed by uroporphyrinogen decarboxylase: hemE (INP83_07580).
Step 8: Coproporphyrinogen III <=> Protoporphyrinogen IX. Coproporphyrinogen III + Oxygen <=> Protoporphyrinogen IX + 2 CO2 + 2 H2O (R03220, EC 1.3.3.3). Catalysed by coproporphyrinogen III oxidase: hemF (INP83_15150).
Step 9: Protoporphyrinogen IX <=> Protoporphyrin. Reaction R03222 or R09489 or R12605.
Step 10: Protoporphyrin <=> Heme. Protoporphyrin + Fe2+ <=> Heme + 2 H+ (R00310, EC 4.98.1.1). Catalysed by protoporphyrin/coproporphyrin ferrochelatase: hemH (INP83_20980).

Gluconeogenesis, oxaloacetate => fructose-6P (module M00003, complete in this genome)
Step 1: Oxaloacetate <=> Phosphoenolpyruvate. ATP + Oxaloacetate <=> ADP + Phosphoenolpyruvate + CO2 (R00341, EC 4.1.1.49). Catalysed by phosphoenolpyruvate carboxykinase (ATP): pckA (INP83_02160).
Step 2: Phosphoenolpyruvate <=> 2-Phospho-D-glycerate. Reaction R00658 (eno), as in step 9 of module M00001.
Step 3: 2-Phospho-D-glycerate <=> 3-Phospho-D-glycerate. Reaction R01518.
Step 4: 3-Phospho-D-glycerate <=> 3-Phospho-D-glyceroyl phosphate. Reaction R01512.
Step 5: 3-Phospho-D-glyceroyl phosphate <=> D-Glyceraldehyde 3-phosphate. Reaction R01061 (gap), as in step 6 of module M00001.
Step 6: D-Glyceraldehyde 3-phosphate <=> Glycerone phosphate. Reaction R01015.
Step 7: Glycerone phosphate + D-Glyceraldehyde 3-phosphate <=> D-Fructose 1,6-bisphosphate. Reaction R01068 (fbaA), as in step 4 of module M00001.
Step 8: D-Fructose 1,6-bisphosphate <=> D-Fructose 6-phosphate. D-Fructose 1,6-bisphosphate + H2O <=> D-Fructose 6-phosphate + Orthophosphate (R00762, EC 3.1.3.11). Catalysed by fructose-1,6-bisphosphatase I: fbp (INP83_14370).

Pentose phosphate pathway, oxidative phase, glucose-6P => ribulose-5P (module M00006, complete in this genome)
Step 1: beta-D-Glucose 6-phosphate <=> D-Glucono-1,5-lactone 6-phosphate. beta-D-Glucose 6-phosphate + NADP+ <=> D-Glucono-1,5-lactone 6-phosphate + NADPH + H+ (R02736, EC 1.1.1.363, 1.1.1.49). Catalysed by glucose-6-phosphate 1-dehydrogenase: zwf (INP83_04980). Alternatively: beta-D-Glucose 6-phosphate + NAD+ <=> D-Glucono-1,5-lactone 6-phosphate + NADH + H+ (R10907, EC 1.1.1.363). Catalysed by glucose-6-phosphate 1-dehydrogenase: zwf.
Step 2: D-Glucono-1,5-lactone 6-phosphate <=> 6-Phospho-D-gluconate. D-Glucono-1,5-lactone 6-phosphate + H2O <=> 6-Phospho-D-gluconate (R02035, EC 3.1.1.31). Catalysed by 6-phosphogluconolactonase: pgl (INP83_04975).
Step 3: 6-Phospho-D-gluconate <=> D-Ribulose 5-phosphate. 6-Phospho-D-gluconate + NADP+ <=> D-Ribulose 5-phosphate + CO2 + NADPH + H+ (R01528, EC 1.1.1.44). Catalysed by 6-phosphogluconate dehydrogenase: gndA (INP83_04985). Alternatively: 6-Phospho-D-gluconate + NAD+ <=> D-Ribulose 5-phosphate + CO2 + NADH + H+ (R10221, EC 1.1.1.343). Catalysed by 6-phosphogluconate dehydrogenase: gndA.

Pentose phosphate pathway, non-oxidative phase, fructose-6P => ribose-5P (module M00007, complete in this genome)
Step 1: D-Fructose 6-phosphate + D-Glyceraldehyde 3-phosphate <=> D-Erythrose 4-phosphate + D-Xylulose 5-phosphate (R01067, EC 2.2.1.1). Catalysed by transketolase: tkt (INP83_05005).
Step 2: D-Erythrose 4-phosphate + D-Fructose 6-phosphate <=> Sedoheptulose 7-phosphate + D-Glyceraldehyde 3-phosphate. Sedoheptulose 7-phosphate + D-Glyceraldehyde 3-phosphate <=> D-Erythrose 4-phosphate + D-Fructose 6-phosphate (R08575, EC 2.2.1.2). Catalysed by transaldolase: tal (INP83_04995), tal (INP83_16785).
Step 3: Sedoheptulose 7-phosphate + D-Glyceraldehyde 3-phosphate <=> D-Ribose 5-phosphate + D-Xylulose 5-phosphate (R01641, EC 2.2.1.1). Catalysed by transketolase: tkt.
Step 4: D-Xylulose 5-phosphate <=> D-Ribulose 5-phosphate. Reaction R01529.
Step 5: D-Ribulose 5-phosphate <=> D-Ribose 5-phosphate. D-Ribose 5-phosphate <=> D-Ribulose 5-phosphate (R01056, EC 5.3.1.6). Catalysed by ribose 5-phosphate isomerase A: rpiA (INP83_05000); ribose 5-phosphate isomerase B: rpiB (INP83_05105).

C5 isoprenoid biosynthesis, non-mevalonate pathway (module M00096, complete in this genome)
Step 1: D-Glyceraldehyde 3-phosphate + Pyruvate <=> 1-Deoxy-D-xylulose 5-phosphate. Reaction R05636.
Step 2: 1-Deoxy-D-xylulose 5-phosphate <=> 2-C-Methyl-D-erythritol 4-phosphate. Reaction R05688.
Step 3: 2-C-Methyl-D-erythritol 4-phosphate <=> 4-(Cytidine 5'-diphospho)-2-C-methyl-D-erythritol. Reaction R05633.
Step 4: 4-(Cytidine 5'-diphospho)-2-C-methyl-D-erythritol <=> 2-Phospho-4-(cytidine 5'-diphospho)-2-C-methyl-D-erythritol. Reaction R05634.
Step 5: 2-Phospho-4-(cytidine 5'-diphospho)-2-C-methyl-D-erythritol <=> 2-C-Methyl-D-erythritol 2,4-cyclodiphosphate. 2-Phospho-4-(cytidine 5'-diphospho)-2-C-methyl-D-erythritol <=> 2-C-Methyl-D-erythritol 2,4-cyclodiphosphate + CMP (R05637, EC 4.6.1.12). Catalysed by 2-C-methyl-D-erythritol 2,4-cyclodiphosphate synthase: INP83_06270.
Step 6: 2-C-Methyl-D-erythritol 2,4-cyclodiphosphate <=> 1-Hydroxy-2-methyl-2-butenyl 4-diphosphate. 2-C-Methyl-D-erythritol 2,4-cyclodiphosphate + 2 Reduced ferredoxin <=> 1-Hydroxy-2-methyl-2-butenyl 4-diphosphate + H2O + 2 Oxidized ferredoxin (R08689, EC 1.17.7.1). Catalysed by (E)-4-hydroxy-3-methylbut-2-enyl-diphosphate synthase: ispG (INP83_05555). Alternatively: 1-Hydroxy-2-methyl-2-butenyl 4-diphosphate + H2O + Oxidized flavodoxin <=> 2-C-Methyl-D-erythritol 2,4-cyclodiphosphate + Reduced flavodoxin (R10859, EC 1.17.7.3). Catalysed by (E)-4-hydroxy-3-methylbut-2-enyl-diphosphate synthase: ispG.
Step 7: 1-Hydroxy-2-methyl-2-butenyl 4-diphosphate <=> Isopentenyl diphosphate. Reaction R05884.
Step 8: Isopentenyl diphosphate <=> Dimethylallyl diphosphate (R01123, EC 5.3.3.2). Catalysed by isopentenyl-diphosphate Delta-isomerase: idi (INP83_06810), idi (INP83_11765).

Trehalose biosynthesis, D-glucose-1P => trehalose (module M00565, complete in this genome)
Step 1: D-Glucose 1-phosphate <=> ADP-glucose. Reaction R00948.
Step 2: ADP-glucose <=> Amylose. ADP-glucose + Amylose <=> ADP + Amylose (R02421, EC 2.4.1.21). Catalysed by starch synthase: INP83_04605.
Step 3: Amylose <=> Starch. Reaction R02110.
Step 4: Starch <=> Maltodextrin. Starch + n H2O <=> (n+1) Maltodextrin (R11261, EC 3.2.1.68). Catalysed by isoamylase: glgX (INP83_15615).
Step 5: Maltodextrin <=> 1-alpha-D-[(1->4)-alpha-D-Glucosyl](n-1)-alpha-D-glucopyranoside (R01824, EC 5.4.99.15). Catalysed by (1->4)-alpha-D-glucan 1-alpha-D-glucosylmutase: treY (INP83_15625).
Step 6: 1-alpha-D-[(1->4)-alpha-D-Glucosyl](n-1)-alpha-D-glucopyranoside <=> alpha,alpha-Trehalose. 1-alpha-D-[(1->4)-alpha-D-Glucosyl](n-1)-alpha-D-glucopyranoside + H2O <=> alpha,alpha-Trehalose + Maltodextrin (R11256, EC 3.2.1.141). Catalysed by maltooligosyltrehalose trehalohydrolase: treZ (INP83_15620).

Lipoic acid biosynthesis, plants and bacteria, octanoyl-ACP => dihydrolipoyl-E2/H (module M00881, complete in this genome)
Step 1: Octanoyl-[acp] <=> [Lipoyl-carrier protein E2]-N6-octanoyl-L-lysine. Octanoyl-[acp] + Lipoyl-carrier protein E2 <=> [Lipoyl-carrier protein E2]-N6-octanoyl-L-lysine + Acyl-carrier protein (R12427, EC 2.3.1.181). Catalysed by lipoyl(octanoyl) transferase: lipB (INP83_00725).
Step 2: [Lipoyl-carrier protein E2]-N6-octanoyl-L-lysine <=> Enzyme N6-(dihydrolipoyl)lysine. [Lipoyl-carrier protein E2]-N6-octanoyl-L-lysine + [Fe-S] cluster scaffold protein carrying a [4Fe-4S]2+ cluster + 2 S-Adenosyl-L-methionine + 2 Reduced [2Fe-2S] ferredoxin + 8 H+ <=> Enzyme N6-(dihydrolipoyl)lysine + [Fe-S] cluster scaffold protein + 2 Hydrogen sulfide + 4 Fe2+ + 2 L-Methionine + 2 5'-Deoxyadenosine + 2 Oxidized [2Fe-2S] ferredoxin (R12423, EC 2.8.1.8). Catalysed by lipoyl synthase: lipA (INP83_06230).
Step 3: From the substrate of step 1: Octanoyl-[acp] <=> [Glycine cleavage system H]-N6-octanoyl-L-lysine. Octanoyl-[acp] + Glycine cleavage system H <=> [Glycine cleavage system H]-N6-octanoyl-L-lysine + Acyl-carrier protein (R12428, EC 2.3.1.181). Catalysed by lipoyl(octanoyl) transferase: lipB.
Step 4: [Glycine cleavage system H]-N6-octanoyl-L-lysine <=> Dihydrolipoylprotein. [Glycine cleavage system H]-N6-octanoyl-L-lysine + [Fe-S] cluster scaffold protein carrying a [4Fe-4S]2+ cluster + 2 S-Adenosyl-L-methionine + 2 Reduced [2Fe-2S] ferredoxin + 8 H+ <=> Dihydrolipoylprotein + [Fe-S] cluster scaffold protein + 2 Hydrogen sulfide + 4 Fe2+ + 2 L-Methionine + 2 5'-Deoxyadenosine + 2 Oxidized [2Fe-2S] ferredoxin (R12424, EC 2.8.1.8). Catalysed by lipoyl synthase: lipA.

C10-C20 isoprenoid biosynthesis, bacteria (module M00364, complete in this genome)
Step 1: Dimethylallyl diphosphate + Isopentenyl diphosphate <=> Geranyl diphosphate. Dimethylallyl diphosphate + Isopentenyl diphosphate <=> Diphosphate + Geranyl diphosphate (R01658, EC 2.5.1.1). Catalysed by geranylgeranyl diphosphate synthase, type II: INP83_16045.
Step 2: Geranyl diphosphate + Isopentenyl diphosphate <=> trans,trans-Farnesyl diphosphate. Geranyl diphosphate + Isopentenyl diphosphate <=> Diphosphate + trans,trans-Farnesyl diphosphate (R02003, EC 2.5.1.10). Catalysed by geranylgeranyl diphosphate synthase, type II: INP83_16045.
Step 3: trans,trans-Farnesyl diphosphate + Isopentenyl diphosphate <=> Geranylgeranyl diphosphate. trans,trans-Farnesyl diphosphate + Isopentenyl diphosphate <=> Diphosphate + Geranylgeranyl diphosphate (R02061, EC 2.5.1.29). Catalysed by geranylgeranyl diphosphate synthase, type II: INP83_16045.

Citrate cycle, first carbon oxidation, oxaloacetate => 2-oxoglutarate (module M00010, complete in this genome)
Step 1: Oxaloacetate + Acetyl-CoA <=> Citrate. Reaction R00351.
Step 2: Citrate <=> Isocitrate. Reaction R01325 then R01900 or R01324.
Step 3: Isocitrate <=> 2-Oxoglutarate. Isocitrate + NADP+ <=> Oxalosuccinate + NADPH + H+ (R01899, EC 1.1.1.42). Catalysed by isocitrate dehydrogenase: INP83_08990. Then: Oxalosuccinate <=> 2-Oxoglutarate + CO2 (R00268, EC 1.1.1.42). Catalysed by isocitrate dehydrogenase: INP83_08990. Alternatively: Isocitrate + NADP+ <=> 2-Oxoglutarate + CO2 + NADPH + H+ (R00267, EC 1.1.1.42). Catalysed by isocitrate dehydrogenase: INP83_08990.

Biotin biosynthesis, pimeloyl-ACP/CoA => biotin (module M00123, complete in this genome)
Step 1: Pimeloyl-[acyl-carrier protein] <=> 8-Amino-7-oxononanoate. Reaction R10124.
Step 2: New starting compound: Pimeloyl-CoA <=> 8-Amino-7-oxononanoate. Reaction R03210.
Step 3: 8-Amino-7-oxononanoate <=> 7,8-Diaminononanoate. S-Adenosyl-L-methionine + 8-Amino-7-oxononanoate <=> S-Adenosyl-4-methylthio-2-oxobutanoate + 7,8-Diaminononanoate (R03231, EC 2.6.1.62). Catalysed by adenosylmethionine---8-amino-7-oxononanoate aminotransferase: bioA (INP83_17120).
Step 4: 7,8-Diaminononanoate <=> Dethiobiotin. ATP + 7,8-Diaminononanoate + CO2 <=> ADP + Orthophosphate + Dethiobiotin (R03182, EC 6.3.3.3). Catalysed by dethiobiotin synthetase: bioD (INP83_15840).
Step 5: Dethiobiotin <=> Biotin. Dethiobiotin + Sulfur donor + 2 S-Adenosyl-L-methionine + 2 e- + 2 H+ <=> Biotin + 2 L-Methionine + 2 5'-Deoxyadenosine (R01078, EC 2.8.1.6). Catalysed by biotin synthase: bioB (INP83_16390).

Leucine biosynthesis, 2-oxoisovalerate => 2-oxoisocaproate (module M00432, complete in this genome)
Step 1: 3-Methyl-2-oxobutanoic acid + Acetyl-CoA <=> alpha-Isopropylmalate. Reaction R01213.
Step 2: alpha-Isopropylmalate => (2R,3S)-3-Isopropylmalate. alpha-Isopropylmalate <=> 2-Isopropylmaleate + H2O (R03968, EC 4.2.1.33). Catalysed by 3-isopropylmalate/(R)-2-methylmalate dehydratase large subunit: leuC (INP83_08285); 3-isopropylmalate/(R)-2-methylmalate dehydratase small subunit: leuD (INP83_08275). Then: (2R,3S)-3-Isopropylmalate <=> 2-Isopropylmaleate + H2O (R04001, EC 4.2.1.33). Catalysed by 3-isopropylmalate/(R)-2-methylmalate dehydratase large subunit: leuC; 3-isopropylmalate/(R)-2-methylmalate dehydratase small subunit: leuD.
Step 3: (2R,3S)-3-Isopropylmalate <=> 4-Methyl-2-oxopentanoate. (2R,3S)-3-Isopropylmalate + NAD+ <=> (2S)-2-Isopropyl-3-oxosuccinate + NADH + H+ (R04426, EC 1.1.1.85). Catalysed by 3-isopropylmalate dehydrogenase: leuB (INP83_08265). Then: 4-Methyl-2-oxopentanoate + CO2 <=> (2S)-2-Isopropyl-3-oxosuccinate (R01652). Non-enzymatic.

CMP-KDO biosynthesis, ribulose-5P => CMP-KDO (module M00063, complete in this genome)
Step 1: D-Ribulose 5-phosphate <=> D-Arabinose 5-phosphate. Reaction R01530.
Step 2: D-Arabinose 5-phosphate <=> 3-Deoxy-D-manno-octulosonate 8-phosphate. 3-Deoxy-D-manno-octulosonate 8-phosphate + Orthophosphate <=> Phosphoenolpyruvate + D-Arabinose 5-phosphate + H2O (R03254, EC 2.5.1.55). Catalysed by 2-dehydro-3-deoxyphosphooctonate aldolase (KDO 8-P synthase): kdsA (INP83_08115).
Step 3: 3-Deoxy-D-manno-octulosonate 8-phosphate <=> 3-Deoxy-D-manno-octulosonate. Reaction R03350.
Step 4: 3-Deoxy-D-manno-octulosonate <=> CMP-3-deoxy-D-manno-octulosonate. CTP + 3-Deoxy-D-manno-octulosonate <=> Diphosphate + CMP-3-deoxy-D-manno-octulosonate (R03351, EC 2.7.7.38). Catalysed by 3-deoxy-manno-octulosonate cytidylyltransferase (CMP-KDO synthetase): kdsB (INP83_08110).

Tetrahydrofolate biosynthesis, GTP => THF (module M00126, partly present)
Step 1: GTP <=> Formamidopyrimidine nucleoside triphosphate. GTP + H2O <=> Formamidopyrimidine nucleoside triphosphate (R00428, EC 3.5.4.16). Catalysed by GTP cyclohydrolase IA: folE (INP83_03370).
Step 2: Formamidopyrimidine nucleoside triphosphate <=> 2,5-Diaminopyrimidine nucleoside triphosphate. Formamidopyrimidine nucleoside triphosphate + H2O <=> 2,5-Diaminopyrimidine nucleoside triphosphate + Formate (R05046, EC 3.5.4.16). Catalysed by GTP cyclohydrolase IA: folE.
Step 3: 2,5-Diaminopyrimidine nucleoside triphosphate <=> 2,5-Diamino-6-(5'-triphosphoryl-3',4'-trihydroxy-2'-oxopentyl)-amino-4-oxopyrimidine (R05048, EC 3.5.4.16). Catalysed by GTP cyclohydrolase IA: folE.
Step 4: 2,5-Diamino-6-(5'-triphosphoryl-3',4'-trihydroxy-2'-oxopentyl)-amino-4-oxopyrimidine <=> 7,8-Dihydroneopterin 3'-triphosphate. 7,8-Dihydroneopterin 3'-triphosphate + H2O <=> 2,5-Diamino-6-(5'-triphosphoryl-3',4'-trihydroxy-2'-oxopentyl)-amino-4-oxopyrimidine (R04639, EC 3.5.4.16). Catalysed by GTP cyclohydrolase IA: folE.
Step 5: 7,8-Dihydroneopterin 3'-triphosphate <=> Dihydroneopterin phosphate. Reaction R04638.
Step 6: Dihydroneopterin phosphate <=> 7,8-Dihydroneopterin. Reaction R04621.
- Alternative to steps 5-6: 7,8-Dihydroneopterin 3'-triphosphate <=> 7,8-Dihydroneopterin. 7,8-Dihydroneopterin 3'-triphosphate + 3 H2O <=> 7,8-Dihydroneopterin + 3 Orthophosphate (R04620, EC 3.1.3.1). Catalysed by alkaline phosphatase: INP83_19715.
Step 7: 7,8-Dihydroneopterin <=> 6-(Hydroxymethyl)-7,8-dihydropterin. 7,8-Dihydroneopterin <=> Glycolaldehyde + 6-(Hydroxymethyl)-7,8-dihydropterin (R03504, EC 4.1.2.25). Catalysed by 7,8-dihydroneopterin aldolase/epimerase/oxygenase: folB (INP83_14140).
Step 8: 6-(Hydroxymethyl)-7,8-dihydropterin <=> 6-Hydroxymethyl-7,8-dihydropterin diphosphate. ATP + 6-(Hydroxymethyl)-7,8-dihydropterin <=> AMP + 6-Hydroxymethyl-7,8-dihydropterin diphosphate (R03503, EC 2.7.6.3). Catalysed by 2-amino-4-hydroxy-6-hydroxymethyldihydropteridine diphosphokinase: folK (INP83_09880).
Step 9: From the product of step 7: 6-(Hydroxymethyl)-7,8-dihydropterin <=> Dihydropteroate. 6-(Hydroxymethyl)-7,8-dihydropterin + 4-Aminobenzoate <=> Dihydropteroate + H2O (R03066, EC 2.5.1.15). Catalysed by dihydropteroate synthase: folP (INP83_20910).
Step 10: From the product of step 8: 6-Hydroxymethyl-7,8-dihydropterin diphosphate <=> Dihydropteroate. 6-Hydroxymethyl-7,8-dihydropterin diphosphate + 4-Aminobenzoate <=> Diphosphate + Dihydropteroate (R03067, EC 2.5.1.15). Catalysed by dihydropteroate synthase: folP.
Step 11: Dihydropteroate <=> Dihydrofolate. Reaction R02237.
Step 12: Dihydrofolate <=> Tetrahydrofolate. Reaction R00936 or R00939.

Methionine biosynthesis, aspartate => homoserine => methionine (module M00017, partly present)
Step 1: L-Aspartate <=> 4-Phospho-L-aspartate. ATP + L-Aspartate <=> ADP + 4-Phospho-L-aspartate (R00480, EC 2.7.2.4). Catalysed by aspartate kinase: INP83_16440; bifunctional aspartokinase / homoserine dehydrogenase 1: thrA (INP83_04630).
Step 2: 4-Phospho-L-aspartate <=> L-Aspartate 4-semialdehyde. Reaction R02291.
Step 3: L-Aspartate 4-semialdehyde <=> L-Homoserine. L-Homoserine + NAD+ <=> L-Aspartate 4-semialdehyde + NADH + H+ (R01773, EC 1.1.1.3). Catalysed by bifunctional aspartokinase / homoserine dehydrogenase 1: thrA. Alternatively: L-Homoserine + NADP+ <=> L-Aspartate 4-semialdehyde + NADPH + H+ (R01775, EC 1.1.1.3). Catalysed by bifunctional aspartokinase / homoserine dehydrogenase 1: thrA.
Step 4: L-Homoserine <=> O-Succinyl-L-homoserine. Succinyl-CoA + L-Homoserine <=> CoA + O-Succinyl-L-homoserine (R01777, EC 2.3.1.46). Catalysed by homoserine O-acetyltransferase/O-succinyltransferase: metX (INP83_15200).
Step 5: O-Succinyl-L-homoserine <=> L-Cystathionine. Reaction R03260.
Step 6: From the product of step 3: L-Homoserine <=> O-Phospho-L-homoserine. Reaction R01771.
Step 7: O-Phospho-L-homoserine <=> L-Cystathionine. Reaction R13363.
Step 8: L-Cystathionine <=> L-Homocysteine. Reaction R01286.
Step 9: L-Homocysteine <=> L-Methionine. 5-Methyltetrahydrofolate + L-Homocysteine <=> Tetrahydrofolate + L-Methionine (R00946, EC 2.1.1.13). Catalysed by 5-methyltetrahydrofolate--homocysteine methyltransferase: metH (INP83_01720). Alternatively: 5-Methyltetrahydropteroyltri-L-glutamate + L-Homocysteine <=> Tetrahydropteroyltri-L-glutamate + L-Methionine (R04405, EC 2.1.1.14). Catalysed by 5-methyltetrahydropteroyltriglutamate--homocysteine methyltransferase: metE (INP83_14455).
